One subsystem of Streptococcus pneumoniae TIGR4 (ModelSEED/ProjectNotebooks), a genome-scale metabolic model of Streptococcus pneumoniae TIGR4: 6 reactions and 4 genes.
The model file names no subsystems; reactions are grouped by the subsystem or pathway that their identifiers have in BiGG, VMH, KEGG or MetaCyc, so a group may be only a fragment of its pathway.

1. Undecaprenyl-diphosphate phosphohydrolase, EC 3.6.1.27
   H2O + Bactoprenyl diphosphate → H+ + Undecaprenylphosphate + Phosphate  (cytosol)
   Genes: peg_424

2. UDPMurAc(oyl-L-Ala-D-gamma-Glu-L-Lys-D-Ala-D-Ala):undecaprenyl-, EC 2.7.8.13
   Undecaprenylphosphate + UDP-N-acetylmuramoyl-L-alanyl-D-glutamyl-6-carboxy-L-lysyl-D-alanyl- D-alanine ⇌ Undecaprenyl-diphospho-N-acetylmuramoyl-L-alanyl-D-glutamyl-meso-2-6-diaminopimeloyl-D-alanyl-D-alanine + UMP  (cytosol)
   Genes: peg_319

3. UDPMurAc(oyl-L-Ala-D-gamma-Glu-L-Lys-D-Ala-D-Ala):undecaprenyl-, EC 2.7.8.13
   UDPMurAc(oyl-L-Ala-D-gamma-Glu-L-Lys-D-Ala-D-Ala) + Undecaprenylphosphate ⇌ MurAc(oyl-L-Ala-D-gamma-Glu-L-Lys-D-Ala-D-Ala)-diphospho- undecaprenol + UMP  (cytosol)
   Genes: peg_319

4. UDP-N-acetylglucosamine-N-acetylmuramyl-(pentapeptide)pyrophosphoryl-undecaprenol N-acetylglucosamine transferase, EC 2.4.1.227
   MurAc(oyl-L-Ala-D-gamma-Glu-L-Lys-D-Ala-D-Ala)-diphospho- undecaprenol + UDP-N-acetylglucosamine ⇌ Undecaprenyl-diphospho-N-acetylmuramoyl-(N-acetylglucosamine)-L-alanyl-gamma-D-glutamyl-L-lysyl-D-alanyl-D-alanine + UDP  (cytosol)
   Genes: peg_641

5. Undecaprenyl-diphospho-N-acetylmuramoyl-(N-acetylglucosamine)-, EC 6.3.5.-
   NH3 + Undecaprenyl-diphospho-N-acetylmuramoyl-(N-acetylglucosamine)-L-alanyl-gamma-D-glutamyl-L-lysyl-D-alanyl-D-alanine + ATP → H+ + ADP + Undecaprenyl-diphospho-N-acetylmuramoyl-(N-acetylglucosamine)-L-alanyl-D-isoglutaminyl-L-lysyl-D-alanyl-D-alanine + Phosphate  (cytosol)
   Genes: peg_467

6. UDP-N-acetylglucosamine-N-acetylmuramyl-(pentapeptide)pyrophosphoryl-undecaprenol N-acetylglucosamine transferase, EC 2.4.1.227
   Undecaprenyl-diphospho-N-acetylmuramoyl-L-alanyl-D-glutamyl-meso-2-6-diaminopimeloyl-D-alanyl-D-alanine + UDP-N-acetylglucosamine ⇌ Undecaprenyl-diphospho-N-acetylmuramoyl--N-acetylglucosamine-L-ala-D-glu-meso-2-6-diaminopimeloyl-D-ala-D-ala + UDP  (cytosol)
   Genes: peg_641

Genes: peg_641, peg_467, peg_424, peg_319

Subsystem: Peptidoglycan biosynthesis